NAD metabolism in Acinetobacter baumannii NIPH 80
Subsystem of AGORA2 Acinetobacter baumannii NIPH 80, a genome-scale metabolic model of Acinetobacter baumannii NIPH 80, version 2.01. It holds 19 reactions and 19 genes.

1. L-aspartate oxidase (ASPO1), EC 1.4.3.16
   L-aspartate + H2O + O2 → Hydrogen peroxide + Ammonium + Oxaloacetate  (cytosol)
   Genes: F913_RS11680

2. L-aspartate oxidase (ASPO5), EC 1.4.3.16
   L-aspartate + Fumarate → H+ + Iminoaspartate + Succinate  (cytosol)

3. quinolinate synthase (QULNS), EC 4.1.99.-
   Dihydroxyacetone phosphate + Iminoaspartate → 2 H2O + phosphate + quinolinate(2-)  (cytosol)
   Genes: 1217629.3.3392.peg

4. Nicotinate-Nucleotide Diphosphorylase (Carboxylating) (NNDPR), EC 2.4.2.19
   2 H+ + 5-Phospho-alpha-D-ribose 1-diphosphate + quinolinate(2-) → CO2 + Nicotinate D-ribonucleotide + Diphosphate  (cytosol)
   Genes: 1217629.3.759.peg

5. Nicotinate-Nucleotide Adenylyltransferase (NNATr), EC 2.7.7.1, 2.7.7.18
   ATP + H+ + Nicotinate D-ribonucleotide → Deamino-NAD+ + Diphosphate  (cytosol)
   Genes: 1217629.3.1383_6.peg

6. NAD synthase (nh3) (NADS1), EC 6.3.1.5, 6.3.5.1
   ATP + Deamino-NAD+ + Ammonium → AMP + H+ + NAD+ + Diphosphate  (cytosol)
   Genes: 1217629.3.3256.peg

7. NAD Synthase (Glutamine-Hydrolysing) (NADS2), EC 6.3.5.1
   ATP + Deamino-NAD+ + L-glutamine + H2O → AMP + L-glutamate + H+ + NAD+ + Diphosphate  (cytosol)
   Genes: F913_RS20645

8. Nicotinate-nucleotide dimethylbenzimidazole phosphoribosyltransferase (NNDMBRT), EC 2.4.2.21
   5,6-Dimethylbenzimidazole + Nicotinate D-ribonucleotide → N1-(5-Phospho-alpha-D-ribosyl)-5,6-dimethylbenzimidazole + H+ + Nicotinate  (cytosol)
   Genes: F913_RS16435

9. NAPRTase (NAPRT), EC 2.4.2.11
   H+ + Nicotinate + 5-Phospho-alpha-D-ribose 1-diphosphate → Nicotinate D-ribonucleotide + Diphosphate  (cytosol)
   Genes: F913_RS05220

10. Nicotinate D-Ribonucleotide Phosphohydrolase (NT5C), EC 3.1.3.-, 3.1.3.5
   H2O + Nicotinate D-ribonucleotide → Nicotinate D-ribonucleoside + phosphate  (cytosol)
   Genes: F913_RS15915

11. nucleotide phosphatase (NP1_r), EC 2.4.2.1
   H+ + Nicotinate + alpha-D-Ribose 1-phosphate ⇌ Nicotinate D-ribonucleoside + phosphate  (cytosol)
   Genes: F913_RS05050

12. L-aspartate oxidase (ASPO6), EC 1.4.3.16
   L-aspartate + O2 → Hydrogen peroxide + H+ + Iminoaspartate  (cytosol)
   Genes: 1217629.3.1403.peg

13. NAD Kinase (NADK), EC 2.7.1.23
   ATP + NAD+ → ADP + H+ + NADP+  (cytosol)
   Genes: F913_RS12955

14. NAD kinase (dTTP) (NADK2), EC 2.7.1.23
   dTTP + NAD+ → dTDP + H+ + NADP+  (cytosol)
   Genes: F913_RS12955

15. Purine-Nucleoside Phosphorylase (PNP), EC 2.4.2.-, 2.4.2.1
   phosphate + N-Ribosylnicotinamide ⇌ H+ + Nicotinamide + alpha-D-Ribose 1-phosphate  (cytosol)
   Genes: F913_RS05050

16. Nicotinamide Ribotide (NMN) Synthetase (NMNS), EC 2.4.2.12
   H+ + Nicotinamide + 5-Phospho-alpha-D-ribose 1-diphosphate → NMN + Diphosphate  (cytosol)
   Genes: F913_RS15690

17. nicotinamide-nucleotide adenylyltransferase (NMNAT), EC 2.7.7.1, 2.7.7.18
   ATP + H+ + NMN → NAD+ + Diphosphate  (cytosol)
   Genes: F913_RS11585

18. nicotinamidase (NNAM), EC 3.5.1.19
   H2O + Nicotinamide → Nicotinate + Ammonium  (cytosol)
   Genes: F913_RS05035

19. NAD(P) transhydrogenase (B-specific) (THD1), EC 1.6.1.1
   NAD+ + NADPH ⇌ NADH + NADP+  (cytosol)
   Genes: F913_RS12595 or (F913_RS21770 or F913_RS21765) or F913_RS21760